Alanine, aspartate and glutamate metabolism in Meiothermus ruber (strain ATCC 35948 / DSM 1279 / VKM B-1258 / 21)
Subsystem of Path2Models BMID000000140705, a genome-scale metabolic model of Meiothermus ruber (strain ATCC 35948 / DSM 1279 / VKM B-1258 / 21). It holds 29 reactions and 53 genes.
The model assigns no subsystems; reactions are grouped by the KEGG pathway of their KEGG reaction, so a group may be only a fragment of its pathway. Arrows are two-way because the pipeline did not curate directions.

- H2O + L-glutamine zwitterion + 5-phosphoribosyl diphosphate <-> diphosphate(3-) + 5-phosphonato-D-ribosylaminium(1-) + L-glutamate in the intracellular. 5-phosphoribosylamine:diphosphate phospho-alpha-D-ribosyltransferase (glutamate-amidating) (EC 2.4.2.14), encoded by Mrub_2299 or MetaCyc_GI6U_2343_MONOMER.
- H2O + 2 ATP + L-glutamine zwitterion + bicarbonate <-> 2 H(+) + carbamoyl phosphate(2-) + 2 ADP + L-glutamate + phosphate in the intracellular. hydrogen-carbonate:L-glutamine amido-ligase (ADP-forming, carbamate-phosphorylating) (EC 6.3.5.5), encoded by Mrub_0916 or Mrub_2703 or MetaCyc_GI6U_937_MONOMER or MetaCyc_GI6U_2750_MONOMER.
- H(+) + N-carbamoyl-L-aspartate(2-) + phosphate <-> carbamoyl phosphate(2-) + L-aspartate(1-) in the intracellular. carbamoyl-phosphate:L-aspartate carbamoyltransferase (EC 2.1.3.2), encoded by Mrub_0756 or MetaCyc_GI6U_772_MONOMER.
- H(+) + IMP(2-) + L-aspartate(1-) + GTP <-> 2 H(+) + GDP(2-) + N(6)-(1,2-dicarboxylatoethyl)-AMP(4-) + phosphate in the intracellular. IMP:L-aspartate ligase (GDP-forming) (EC 6.3.4.4), encoded by Mrub_0326 or MetaCyc_GI6U_331_MONOMER.
- AMP + fumarate(2-) <-> N(6)-(1,2-dicarboxylatoethyl)-AMP(4-) in the intracellular. N6-(1,2-dicarboxyethyl)AMP AMP-lyase (fumarate-forming) (EC 4.3.2.2), encoded by Mrub_2293 or MetaCyc_GI6U_2337_MONOMER.
- H2O + ATP + L-glutamine zwitterion + L-aspartate(1-) <-> H(+) + diphosphate(3-) + AMP + L-asparagine zwitterion + L-glutamate in the intracellular. L-aspartate:L-glutamine amido-ligase (AMP-forming) (EC 6.3.5.4), encoded by Mrub_0353 or Mrub_0355 or Mrub_1802 or Mrub_1890 or MetaCyc_GI6U_358_MONOMER or MetaCyc_GI6U_360_MONOMER.
- H(+) + diphosphate(3-) + AMP + L-asparagine zwitterion <-> NH4(+) + ATP + L-aspartate(1-) in the intracellular. L-aspartate:ammonia ligase (AMP-forming) (EC 6.3.1.1, 6.3.5.4), encoded by Mrub_0353 or Mrub_0355 or MetaCyc_GI6U_358_MONOMER or MetaCyc_GI6U_360_MONOMER.
- oxaloacetate + L-glutamate <-> 2-oxoglutarate + L-aspartate(1-) in the intracellular. L-Aspartate:2-oxoglutarate aminotransferase (EC 2.6.1.1), encoded by Mrub_2408 or MetaCyc_GI6U_2453_MONOMER.
- H(+) + 2-oxoglutarate + L-glutamine zwitterion + NADPH <-> NADP(+) + 2 L-glutamate in the intracellular. L-Glutamate:NADP+ oxidoreductase (transaminating) (EC 1.4.1.13), encoded by Mrub_1802 or Mrub_1890 or Mrub_0389 or Mrub_0390 or Mrub_2408 or Mrub_0353 or Mrub_0355.
- H(+) + NADH(2-) + 2-oxoglutarate + L-glutamine zwitterion <-> NAD(+) + 2 L-glutamate in the intracellular. L-glutamate:NAD+ oxidoreductase (transaminating) (EC 1.4.1.14), encoded by Mrub_1802 or Mrub_1890 or Mrub_0389 or Mrub_0390 or Mrub_2408 or Mrub_0353 or Mrub_0355.
- H2O + NAD(+) + L-glutamate <-> H(+) + NADH(2-) + NH4(+) + 2-oxoglutarate in the intracellular. L-glutamate:NAD+ oxidoreductase (deaminating) (EC 1.4.1.2, 1.4.1.3, 1.4.1.4), encoded by Mrub_0389 or Mrub_0390 or Mrub_1802 or Mrub_1890 or Mrub_2408.
- H2O + NADP(+) + L-glutamate <-> H(+) + NH4(+) + 2-oxoglutarate + NADPH in the intracellular. L-Glutamate:NADP+ oxidoreductase (deaminating) (EC 1.4.1.13, 1.4.1.2, 1.4.1.3, 1.4.1.4), encoded by Mrub_0389 or Mrub_0390 or Mrub_1802 or Mrub_1890 or Mrub_2408 or MetaCyc_GI6U_394_MONOMER.
- 4-oxobutanoate + L-glutamate <-> 4-aminobutanoate + 2-oxoglutarate in the intracellular. 4-aminobutanoate:2-oxoglutarate aminotransferase (EC 2.6.1.19), encoded by Mrub_2913 or Mrub_2924 or MetaCyc_GI6U_2975_MONOMER.
- 4-oxobutanoate + L-alanine zwitterion <-> 4-aminobutanoate + pyruvate in the intracellular. 4-aminobutyrate transaminase (pyruvate dependent) (EC 2.6.1.-, 2.6.1.96), encoded by Mrub_2913 or Mrub_2924.
- pyruvate + glycine <-> L-alanine zwitterion + glyoxylate in the intracellular. L-Alanine:glyoxylate aminotransferase (EC 2.6.1.44), encoded by Mrub_0738 or Mrub_2747.
- H2O + L-alanine zwitterion + NAD(+) <-> H(+) + NADH(2-) + NH4(+) + pyruvate in the intracellular. L-Alanine:NAD+ oxidoreductase (deaminating) (EC 1.4.1.1), encoded by Mrub_2747 or Mrub_0738 or MetaCyc_GI6U_2794_MONOMER.
- 2 H(+) + NADH(2-) + succinate(2-) <-> 4-oxobutanoate + H2O + NAD(+) in the intracellular. Succinate-semialdehyde:NAD+ oxidoreductase (EC 1.2.1.16, 1.2.1.24), encoded by Mrub_0145 or Mrub_1111 or MetaCyc_GI6U_146_MONOMER.
- 2 H2O + (S)-1-pyrroline-5-carboxylate + NAD(+) <-> H(+) + NADH(2-) + L-glutamate in the intracellular. (S)-1-pyrroline-5-carboxylate:NAD+ oxidoreductase (EC 1.5.1.-, 1.5.1.12), encoded by Mrub_2639.
- H(+) + L-glutamine zwitterion + ADP + phosphate <-> NH4(+) + ATP + L-glutamate in the intracellular. L-Glutamate:ammonia ligase (ADP-forming) (EC 6.3.1.2), encoded by Mrub_0773 or Mrub_2648 or Mrub_2842 or MetaCyc_GI6U_2893_MONOMER or MetaCyc_GI6U_789_MONOMER or MetaCyc_GI6U_2695_MONOMER.
- 2 H2O + (S)-1-pyrroline-5-carboxylate + NADP(+) <-> H(+) + NADPH + L-glutamate in the intracellular. (S)-1-pyrroline-5-carboxylate:NADP+ oxidoreductase (EC 1.5.1.12), encoded by Mrub_2639 or MetaCyc_GI6U_2686_MONOMER.
- L-glutamine zwitterion + beta-D-fructofuranose 6-phosphate(2-) <-> 2-ammonio-2-deoxy-D-glucopyranose 6-phosphate(1-) + L-glutamate in the intracellular. L-glutamine:D-fructose-6-phosphate isomerase (deaminating) (EC 2.6.1.16), encoded by Mrub_0422 or Mrub_2991 or Mrub_2038 or MetaCyc_GI6U_429_MONOMER or MetaCyc_GI6U_3045_MONOMER.
- H2O + L-glutamine zwitterion <-> NH4(+) + L-glutamate in the intracellular. L-Glutamine amidohydrolase (EC 1.4.1.13, 1.4.7.1, 3.5.1.2, 3.5.1.38, 4.3.3.6, 6.3.5.4, 6.3.5.5), encoded by Mrub_0773 or Mrub_2648 or Mrub_2842 or MetaCyc_GI6U_937_MONOMER or MetaCyc_GI6U_358_MONOMER or MetaCyc_GI6U_360_MONOMER or MetaCyc_GI6U_1845_MONOMER or MetaCyc_GI6U_2750_MONOMER.
- pyruvate + L-glutamate <-> 2-oxoglutarate + L-alanine zwitterion in the intracellular. L-Alanine:2-oxoglutarate aminotransferase (EC 2.6.1.2), encoded by Mrub_0738 or Mrub_2747 or Mrub_2408.
- pyruvate + L-aspartate(1-) <-> L-alanine zwitterion + oxaloacetate in the intracellular. L-alanine:oxaloacetate aminotransferase (EC 2.6.1.12), encoded by Mrub_0738 or Mrub_2747.
- NH4(+) + L-aspartate(1-) <-> L-asparagine zwitterion + H2O in the intracellular. L-Asparagine amidohydrolase (EC 3.5.1.1, 3.5.1.38, 3.5.5.4), encoded by Mrub_0353 or Mrub_0355 or MetaCyc_GI6U_2113_MONOMER.
- 3 H(+) + carbamoyl phosphate(2-) + 2 ADP + phosphate <-> CO(2) + NH4(+) + H2O + 2 ATP in the intracellular. Carbon-dioxide:ammonia ligase (ADP-forming,carbamate-phosphorylating) (EC 6.3.4.16), encoded by MetaCyc_GI6U_937_MONOMER.
- 2 H(+) + succinate(2-) + NADPH <-> 4-oxobutanoate + H2O + NADP(+) in the intracellular. Succinate-semialdehyde:NADP+ oxidoreductase (EC 1.2.1.16, 1.2.1.79), encoded by Mrub_0145 or Mrub_1111 or MetaCyc_GI6U_146_MONOMER.
- H(+) + diphosphate(3-) + AMP + (N(omega)-L-arginino)succinate(1-) <-> L-citrulline zwitterion + ATP + L-aspartate(1-) in the intracellular. L-Citrulline:L-aspartate ligase (AMP-forming) (EC 6.3.4.5), encoded by Mrub_2698 or MetaCyc_GI6U_2745_MONOMER.
- L-argininium(1+) + fumarate(2-) <-> (N(omega)-L-arginino)succinate(1-) in the intracellular. 2-(Nomega-L-arginino)succinate arginine-lyase (fumarate-forming) (EC 4.3.2.1), encoded by Mrub_2700 or Mrub_2737 or MetaCyc_GI6U_2747_MONOMER or MetaCyc_GI6U_2784_MONOMER.

Genes: Mrub_2299, MetaCyc_GI6U_2343_MONOMER, Mrub_2293, MetaCyc_GI6U_2337_MONOMER, Mrub_0326, MetaCyc_GI6U_331_MONOMER, Mrub_0916, Mrub_2703, MetaCyc_GI6U_937_MONOMER, MetaCyc_GI6U_2750_MONOMER, Mrub_0756, MetaCyc_GI6U_772_MONOMER, Mrub_0353, Mrub_0355, Mrub_1802, Mrub_1890, MetaCyc_GI6U_358_MONOMER, MetaCyc_GI6U_360_MONOMER, Mrub_2408, MetaCyc_GI6U_2453_MONOMER, Mrub_2698, MetaCyc_GI6U_2745_MONOMER, Mrub_2700, Mrub_2737, MetaCyc_GI6U_2747_MONOMER, MetaCyc_GI6U_2784_MONOMER, Mrub_0738, Mrub_2747, MetaCyc_GI6U_2794_MONOMER, Mrub_0145, Mrub_1111, MetaCyc_GI6U_146_MONOMER, Mrub_0389, Mrub_0390, MetaCyc_GI6U_394_MONOMER, Mrub_2913, Mrub_2924, MetaCyc_GI6U_2975_MONOMER, Mrub_0773, Mrub_2648, Mrub_2842, MetaCyc_GI6U_2893_MONOMER, MetaCyc_GI6U_789_MONOMER, MetaCyc_GI6U_2695_MONOMER, Mrub_2639, MetaCyc_GI6U_2686_MONOMER, Mrub_0422, Mrub_2991, Mrub_2038, MetaCyc_GI6U_429_MONOMER, MetaCyc_GI6U_3045_MONOMER, MetaCyc_GI6U_1845_MONOMER, MetaCyc_GI6U_2113_MONOMER